One subsystem of Model Exported from COBRA Toolbox (emilpaulitz/PCM), a genome-scale metabolic model of an organism or community that the file does not name: 7 reactions and 5 genes.

1. protoheme,NADPH---hemoprotein reductase:oxygen oxidoreductase (alpha-methene-oxidizing, hydroxylating), EC 1.14.14.18
   3 O2, oxygen + Heme + 5 H+, proton + 3 [Reduced NADPH---hemoprotein reductase] + 28.605 prot_Q9LQC0 → 3 H2O, water + CO + Biliverdin + 3 [Oxidized NADPH---hemoprotein reductase] + Fe2+  (chloroplast)
   Genes: At1g58300
   KEGG R00311; MetaNetX MNXR106466
   Note: Imported from aragem model, gpr from Uniprot

2. (3Z)-phytochromobilin:ferredoxin oxidoreductase, EC 1.3.7.4
   4 H+, proton + 2 Reduced ferredoxin + Biliverdin + 0.639659 prot_Q9SR43 → 2 Oxidized ferredoxin + (3Z)-Phytochromobilin  (chloroplast)
   Genes: At3g09150
   KEGG R03678; MetaNetX MNXR148295
   Note: Evidence and GPR from Uniprot or BRENDA

3. protoheme,NADPH---hemoprotein reductase:oxygen oxidoreductase (alpha-methene-oxidizing, hydroxylating), EC 1.14.14.18
   3 O2, oxygen + Heme + 5 H+, proton + 3 [Reduced NADPH---hemoprotein reductase] + 28.1545 prot_Q9C9L4 → 3 H2O, water + CO + Biliverdin + 3 [Oxidized NADPH---hemoprotein reductase] + Fe2+  (chloroplast)
   Genes: At1g69720
   KEGG R00311; MetaNetX MNXR106466
   Note: Imported from aragem model, gpr from Uniprot

4. protoheme,NADPH---hemoprotein reductase:oxygen oxidoreductase (alpha-methene-oxidizing, hydroxylating), EC 1.14.14.18
   3 O2, oxygen + Heme + 5 H+, proton + 3 [Reduced NADPH---hemoprotein reductase] + 28.3776 prot_O48782 → 3 H2O, water + CO + Biliverdin + 3 [Oxidized NADPH---hemoprotein reductase] + Fe2+  (chloroplast)
   Genes: At2g26670
   KEGG R00311; MetaNetX MNXR106466
   Note: Imported from aragem model, gpr from Uniprot

5. coproporphyrinogen-III:S-adenosyl-L-methionine oxidoreductase(decarboxylating), EC 1.3.98.3
   Coproporphyrinogen_III + 2 S-Adenosylmethionine + 0.447825 prot_standard → 2 L-Methionine + Protoporphyrinogen_IX + 2 5'-Deoxyadenosine + 2 CO2, carbon dioxide  (chloroplast)
   Rhea 15425, 15426; KEGG R06895; MetaNetX MNXR190830
   Note: Evidence and GPR from Uniprot or BRENDA

6. pheophorbide-a,ferredoxin:oxygen oxidoreductase (biladiene-forming), EC 1.14.15.17
   O2, oxygen + 2 H+, proton + 2 Reduced ferredoxin + Pheophorbide a + 1.58349 prot_Q9FYC2 → 2 Oxidized ferredoxin + Red chlorophyll catabolite  (chloroplast)
   Genes: At3g44880
   KEGG R08921; MetaNetX MNXR150447
   Note: Imported from aragem model, gpr from Uniprot

7. protoheme,reduced ferredoxin:oxygen oxidoreductase (alpha-methene-oxidizing, hydroxylating), EC 1.14.15.20
   3 O2, oxygen + Heme + 8 H+, proton + 6 Reduced ferredoxin + 0.447825 prot_standard → 3 H2O, water + 6 Oxidized ferredoxin + CO + Biliverdin + Fe2+  (chloroplast)
   KEGG R11579; MetaNetX MNXR114871
   Note: Imported from aragem model, gpr from Uniprot

Subsystem: Porphyrin metabolism